A KEGG organism pathway
Organism: Riemerella anatipestifer RA-CH-1 (Prokaryotes > Bacteria > Bacteroidota > Riemerella)
Projected from a reference pathway through KEGG orthologs, so not all of it need apply to this organism.

Reaction sequence 1
Step 1: Glycine + Lipoylprotein <=> [Protein]-S8-aminomethyldihydrolipoyllysine + CO2 (R03425, EC 1.4.4.2). Catalysed by glycine cleavage system P protein (glycine dehydrogenase): B739_1169.
Step 2: [Protein]-S8-aminomethyldihydrolipoyllysine + Tetrahydrofolate <=> Dihydrolipoylprotein + 5,10-Methylenetetrahydrofolate + Ammonia (R04125, EC 2.1.2.10). Catalysed by glycine cleavage system T protein (aminomethyltransferase): B739_1911.
Step 3: Dihydrolipoylprotein => Lipoylprotein. Dihydrolipoylprotein + NAD+ <=> Lipoylprotein + NADH + H+ (R03815, EC 1.8.1.4). Catalysed by dihydrolipoyl dehydrogenase: B739_1540, B739_1214.
Step 4: From the substrate of step 2: Glycine + Tetrahydrofolate => Ammonia + 5,10-Methylenetetrahydrofolate. Glycine + Tetrahydrofolate + NAD+ <=> 5,10-Methylenetetrahydrofolate + Ammonia + CO2 + NADH + H+ (R01221, EC 1.4.1.27). Catalysed by glycine cleavage system P protein (glycine dehydrogenase): B739_1169; dihydrolipoyl dehydrogenase: B739_1540, B739_1214; glycine cleavage system T protein (aminomethyltransferase): B739_1911; glycine cleavage system H protein: B739_0340.

Reaction sequence 2 (genes listed for only part of it)
Step 1: L-Aspartate => 4-Phospho-L-aspartate. ATP + L-Aspartate <=> ADP + 4-Phospho-L-aspartate (R00480, EC 2.7.2.4). Catalysed by aspartate kinase: B739_1317; bifunctional aspartokinase / homoserine dehydrogenase 1: B739_0295.
Step 2: 4-Phospho-L-aspartate => L-Aspartate 4-semialdehyde. L-Aspartate 4-semialdehyde + Orthophosphate + NADP+ <=> 4-Phospho-L-aspartate + NADPH + H+ (R02291, EC 1.2.1.11). Catalysed by aspartate-semialdehyde dehydrogenase: B739_0816.
Step 3: L-Aspartate 4-semialdehyde <=> L-Homoserine. L-Homoserine + NAD+ <=> L-Aspartate 4-semialdehyde + NADH + H+ (R01773, EC 1.1.1.3). Catalysed by bifunctional aspartokinase / homoserine dehydrogenase 1: B739_0295. Alternatively: L-Homoserine + NADP+ <=> L-Aspartate 4-semialdehyde + NADPH + H+ (R01775, EC 1.1.1.3). Catalysed by bifunctional aspartokinase / homoserine dehydrogenase 1: B739_0295.
Step 4: L-Homoserine => O-Phospho-L-homoserine. Reaction R01771. No gene is listed for this step.
Step 5: O-Phospho-L-homoserine => L-Threonine. Reaction R01466. No gene is listed for this step.

Reaction sequence 3 (genes listed for only part of it)
Step 1: 3-Phospho-D-glycerate <=> 3-Phosphonooxypyruvate. 3-Phospho-D-glycerate + NAD+ <=> 3-Phosphonooxypyruvate + NADH + H+ (R01513, EC 1.1.1.95). Catalysed by D-3-phosphoglycerate dehydrogenase / 2-oxoglutarate reductase: B739_0299, B739_1925.
Step 2: 3-Phosphonooxypyruvate <=> O-Phospho-L-serine. O-Phospho-L-serine + 2-Oxoglutarate <=> 3-Phosphonooxypyruvate + L-Glutamate (R04173, EC 2.6.1.52). Catalysed by phosphoserine aminotransferase: B739_1924.
Step 3: O-Phospho-L-serine => L-Serine. Reaction R00582. No gene is listed for this step.

Further reactions
Glycine <=> L-Serine. 5,10-Methylenetetrahydrofolate + Glycine + H2O <=> Tetrahydrofolate + L-Serine (R00945, EC 2.1.2.1). Catalysed by glycine hydroxymethyltransferase: B739_1121.
L-Serine => Pyruvate. L-Serine <=> Pyruvate + Ammonia (R00220, EC 4.3.1.17). Catalysed by L-serine dehydratase: B739_0171.
L-Serine + L-Homocysteine => L-Cystathionine. L-Serine + L-Homocysteine <=> L-Cystathionine + H2O (R01290, EC 4.2.1.22). Catalysed by cystathionine beta-synthase: B739_1544.
Glycine <=> L-2-Amino-3-oxobutanoic acid. Acetyl-CoA + Glycine <=> CoA + L-2-Amino-3-oxobutanoic acid (R00371, EC 2.3.1.29). Catalysed by glycine C-acetyltransferase: B739_1517, B739_1546.
L-Serine => L-Cysteine. L-Serine + Hydrogen sulfide <=> L-Cysteine + H2O (R00891, EC 4.2.1.22). Catalysed by cystathionine beta-synthase: B739_1544.
L-Serine => Phosphatidylserine. CDP-diacylglycerol + L-Serine <=> CMP + Phosphatidylserine (R01800, EC 2.7.8.8). Catalysed by CDP-diacylglycerol---serine O-phosphatidyltransferase: B739_1427.
L-Serine => L-Tryptophan. L-Serine + Indoleglycerol phosphate <=> L-Tryptophan + D-Glyceraldehyde 3-phosphate + H2O (R02722, EC 4.2.1.20). Catalysed by tryptophan synthase alpha chain: B739_1857; tryptophan synthase beta chain: B739_1854.
2-Phospho-D-glycerate <=> 3-Phospho-D-glycerate (R01518, EC 5.4.2.12). Catalysed by 2,3-bisphosphoglycerate-independent phosphoglycerate mutase: B739_1910.

The pathway described above: Glycine, serine and threonine metabolism - Riemerella anatipestifer RA-CH-1
KEGG pathway rag00260
Class: Metabolism > Amino acid metabolism

Modules complete in this genome
Glycine cleavage system (M00621)
